Model Exported from COBRA Toolbox (Chao-NNU/Pan-genome-sacle-metabolic-model-of-Aspergillus): Reactions with no subsystem (part 5 of 7)
Organism: Aspergillus fumigatus
1226 reactions and 537 genes.

reaction | equation | compartment | EC | gene rule | PMID
UF01334_C: ATP:pyridoxine 5'-phosphotransferase (2.7.1.35) | ATP(4-) + pyridoxine -> ADP(3-) + H+ + pyridoxine 5'-phosphate(2-) | cytosol | 2.7.1.35 | KAH2058056.1 | -
UF00755_C: Pyridoxine 5-phosphate:oxygen oxidoreductase (1.4.3.5) | dioxygen + pyridoxine 5'-phosphate(2-) -> hydrogen peroxide + pyridoxal 5'-phosphate(2-) | cytosol | 1.4.3.5 | KAH2047704.1 | -
UF01373_C: ATP:D-galactose 1-phosphotransferase (2.7.1.6) | ATP(4-) + D-galactopyranose -> ADP(3-) + alpha-D-galactose 1-phosphate(2-) + H+ | cytosol | 2.7.1.6 | KAH2041778.1 | -
UF01787_C: 5-oxo-L-proline amidohydrolase (ATP-hydrolysing) (3.5.2.9) | 5-oxo-L-prolinate + ATP(4-) + 2 H2O -> ADP(3-) + L-glutamate + H+ + phosphate | cytosol | 3.5.2.9 | KAH2047265.1 | -
UF01827_C: (3.6.1.17|3.6.1.40.5) | P(1),P(4)-bis(5'-adenosyl) tetraphosphate(4-) + H2O -> AMP(2-) + ATP(4-) + 2 H+ | cytosol | 3.6.1.17, 3.6.1.40 | KAH2057614.1 | -
UF01836_C: P1.P4-bis(5'-adenosyl)-tetraphosphate nucleotidebisphosphohydrolase (3.6.1.41) | P(1),P(4)-bis(5'-adenosyl) tetraphosphate(4-) + H2O -> 2 ADP(3-) + 2 H+ | cytosol | 3.6.1.41, 3.6.1.29 | KAH2042976.1 | -
UF01888_C: L-tyrosine carboxy-lyase (tyramine-forming) (4.1.1.25|4.1.1.28) | H+ + L-tyrosine zwitterion -> CO2 + tyraminium(1+) | cytosol | 4.1.1.25, 4.1.1.28 | KAH2055696.1 | -
UF00753_C: Tyramine:oxygen oxidoreductase(deaminating)(flavin-containing) (1.4.3.4|1.4.3.21|1.4.9.2) | H2O + dioxygen + tyraminium(1+) -> (4-hydroxyphenyl)acetaldehyde + hydrogen peroxide + ammonium | cytosol | 1.4.3.4, 1.4.3.21, 1.4.9.2 | KAH2048603.1 or KAH2049265.1 or KAH2057380.1 or KAH2052729.1 | -
UF01890_C: L-phenylalanine carboxy-lyase (phenylethylamine-forming) (4.1.1.28|4.1.1.53) | H+ + L-phenylalanine zwitterion -> CO2 + 2-phenylethanaminium | cytosol | 4.1.1.28, 4.1.1.53 | KAH2055696.1 | -
UF00752_C: Phenethylamine:oxygen oxidoreductase (deaminating) (1.4.3.4|1.4.3.21) | H2O + dioxygen + 2-phenylethanaminium -> hydrogen peroxide + ammonium + phenylacetaldehyde | cytosol | 1.4.3.4, 1.4.3.21 | KAH2048603.1 or KAH2049265.1 or KAH2057380.1 or KAH2052729.1 | -
UF02133_C: L-phenylalanine ammonia-lyase (trans-cinnamate-forming) (4.3.1.24|4.3.1.25) | L-phenylalanine zwitterion -> trans-cinnamate(1-) + ammonium | cytosol | 4.3.1.24, 4.3.1.25 | KAH2056566.1 | -
UF01549_c: acetyl-CoA hydrolase (3.1.2.1) | acetyl-CoA(4-) + H2O -> acetate + coenzyme A(4-) + H+ | cytosol | - | KAH2057793.1 | -
UF01955_c: (S)-3-hydroxy-3-methylglutaryl-CoA acetoacetate-lyase (acetyl-CoA-forming) (4.1.3.4) | (S)-3-hydroxy-3-methylglutaryl-CoA -> acetoacetate + acetyl-CoA(4-) | cytosol | - | KAH2052151.1 or KAH2052949.1 | -
UF01516_c: sterol estarase (3.1.1.13) | ergosterol ester + H2O -> ergosterol + fatty acid | cytosol | - | KAH2059143.1 | -
UF01357_C: ITP:uridine 5'-phosphotransferase (2.7.1.48) | ITP(4-) + uridine -> H+ + IDP(3-) + UMP(2-) | cytosol | 2.7.1.48 | KAH2045489.1 | -
UF01840_C: ITP phosphohydrolase (3.6.1.5) | H2O + ITP(4-) -> H+ + IDP(3-) + phosphate | cytosol | 3.6.1.5 | KAH2054863.1 | -
UF01268_C: ITP:D-glucosamine 6-phosphotransferase (2.7.1.1) | D-glucosamine(1+) + ITP(4-) -> alpha-D-glucosamine 6-phosphate + H+ + IDP(3-) | cytosol | 2.7.1.1 | KAH2049279.1 | -
UF01348_C: dCTP:uridine 5'-phosphotransferase (2.7.1.48) | dCTP(4-) + uridine -> dCDP(3-) + H+ + UMP(2-) | cytosol | 2.7.1.48 | KAH2045489.1 | -
UF01830_C: dUTP nucleotidohydrolase (3.6.1.9|3.6.1.19|3.6.1.23) | dUTP(4-) + H2O -> dUMP(2-) + H+ + diphosphate(3-) | cytosol | 3.6.1.9, 3.6.1.19, 3.6.1.23 | KAH2052730.1 or KAH2040234.1 | -
UF01356_C: dTTP:uridine 5'-phosphotransferase (2.7.1.48) | dTTP(4-) + uridine -> dTDP(3-) + H+ + UMP(2-) | cytosol | 2.7.1.48 | KAH2045489.1 | -
UF01842_C: dTTP nucleotidohydrolase (3.6.1.5) | dTTP(4-) + H2O -> dTDP(3-) + H+ + phosphate | cytosol | 3.6.1.5 | KAH2054863.1 | -
UF01640_C: xanthosine 5'-phosphate phosphohydrolase (3.1.3.5) | H2O + 5'-xanthylate(2-) -> phosphate + xanthosine | cytosol | 3.1.3.5 | KAH2040815.1 | -
UF01959_C: D-ribulose 5-phosphate formate-lyase (L-3.4-dihydroxybutan-2-one 4-phosphate-forming) (4.1.99.12) | D-ribulose 5-phosphate -> (2S)-2-hydroxy-3-oxobutyl phosphate(2-) + formate + H+ | cytosol | 4.1.99.12 | KAH2057574.1 | -
UF01053_C: Tetradecanoyl-[acyl-carrier protein]:malonyl-[acyl-carrier-protein] C-acyltransferase (decarboxylating) (2.3.1.86) | H+ + malonyl-[acp] + tetradecanoyl-[acp] -> 3-oxo-hexadecanoyl-[acp] + holo-[acp] + CO2 | cytosol | 2.3.1.41, 2.3.1.85, 2.3.1.86, 2.3.1.179, 2.3.1.- | KAH2045460.1 | -
UF02228_C: N-Acetyl-D-glucosamine 1-phosphate 1.6-phosphomutase (5.4.2.3) | N-acetyl-D-glucosamine 6-phosphate <-> N-acetyl-alpha-D-glucosamine 1-phosphate(2-) | cytosol | 5.4.2.3 | KAH2056770.1 | -
UF01702_C: sn-Glycero-3-phosphoethanolamine glycerophosphohydrolase (3.1.4.2|3.1.4.46) | sn-glycero-3-phosphoethanolamine zwitterion + H2O -> ethanolaminium(1+) + sn-glycerol 3-phosphate(2-) + H+ | cytosol | 3.1.4.2, 3.1.4.46 | KAH2054806.1 | -
UF01633_C: O-phospho-L-serine phosphohydrolase (3.1.3.3) | H2O + O-phosphonato-L-serine -> phosphate + L-serine zwitterion | cytosol | 3.1.3.3 | KAH2050383.1 | -
UF01223_C: L-Serine:glyoxylate aminotransferase (2.6.1.45) | glyoxylate + L-serine zwitterion -> glycine zwitterion + 3-hydroxypyruvate | cytosol | 2.6.1.45 | KAH2058749.1 | -
UF02130_c: L-serine ammonia-lyase (4.3.1.17|4.3.1.19) | L-serine zwitterion -> ammonium + pyruvate | cytosol | - | KAH2059083.1 | -
UF01339_C: (3.6.1.5) | dATP(4-) + 2 H2O -> dAMP(2-) + 2 H+ + 2 diphosphate(3-) | cytosol | 3.6.1.5 | KAH2054863.1 | -
UF01425_C: adenylate kinase (2.7.4.3) | dAMP(2-) + dATP(4-) -> 2 dADP(3-) | cytosol | 2.7.4.3 | KAH2043221.1 or KAH2058107.1 | -
UF01358_C: dATP:uridine 5'-phosphotransferase (2.7.1.48) | dATP(4-) + uridine -> dADP(3-) + H+ + UMP(2-) | cytosol | 2.7.1.48 | KAH2045489.1 | -
UF01267_C: dATP:D-glucosamine 6-phosphotransferase (2.7.1.1) | dATP(4-) + D-glucosamine(1+) -> dADP(3-) + alpha-D-glucosamine 6-phosphate + H+ | cytosol | 2.7.1.1 | KAH2049279.1 | -
UF00336_C: (S)-lactate:oxygen 2-oxidoreductase (decarboxylating) (1.13.12.4) | (S)-lactate + dioxygen -> acetate + CO2 + H2O | cytosol | 1.13.12.4 | KAH2058576.1 | -
UF00285_C: pyridoxine:oxygen oxidoreductase (deaminating) (1.1.3.12|1.4.3.5) | dioxygen + pyridoxine -> hydrogen peroxide + pyridoxal | cytosol | 1.1.3.12, 1.4.3.5 | KAH2047704.1 | -
UF00287_C: glycolate:oxygen 2-oxidoreductase (1.1.3.15) | glycolate(1-) + dioxygen -> glyoxylate + hydrogen peroxide | cytosol | 1.1.3.15 | KAH2045208.1 or KAH2045732.1 | -
UF00330_C: torulene:oxygen 4'.5'-oxidoreductase (bond-cleaving) (1.13.11.59) | dioxygen + torulene -> 3-methyl-2-butenal + 4'-apo-beta-carotenal | cytosol | 1.13.11.59 | KAH2040335.1 | -
UF00453_C: Hypoxanthine:oxygen oxidoreductase (1.17.3.2) | H2O + hypoxanthine + dioxygen -> hydrogen peroxide + 9H-xanthine | cytosol | 1.17.3.2 | KAH2050726.1 | -
UF00454_C: Xanthine:oxygen oxidoreductase (1.17.3.2) | H2O + dioxygen + 9H-xanthine -> hydrogen peroxide + 2 H+ + Urate C5H4N4O3 | cytosol | 1.17.3.2 | KAH2050726.1 | -
UF00748_C: primary-amine oxidase (1.4.3.21) | trimethylenediaminium(2+) + H2O + dioxygen -> 3-aminopropanal + hydrogen peroxide + H+ + ammonium | cytosol | 1.4.3.21 | KAH2048603.1 or KAH2049265.1 or KAH2057380.1 or KAH2052729.1 | -
UF00754_C: Pyridoxamine:oxygen oxidoreductase (deaminating) (1.4.3.5) | H2O + dioxygen + pyridoxaminium(1+) -> hydrogen peroxide + ammonium + pyridoxal | cytosol | 1.4.3.5 | KAH2047704.1 | -
UF00784_C: spermidine:(acceptor) oxidoreductase (1.5.3.14) | H2O + dioxygen + spermidine(3+) -> trimethylenediaminium(2+) + 4-ammoniobutanal + hydrogen peroxide | cytosol | 1.5.3.14 | KAH2045611.1 | -
UF00785_C: spermidine:oxygen oxidoreductase (spermidine-forming) (1.5.3.16|1.5.3.17) | H2O + dioxygen + spermine(4+) -> 3-aminopropanal + hydrogen peroxide + H+ + spermidine(3+) | cytosol | 1.5.3.16, 1.5.3.17 | KAH2045611.1 | -
UF00750_c: D-alanine:oxygen oxidoreductase (deaminating) (1.4.3.3|1.4.3.19) | D-alanine zwitterion + H2O + dioxygen -> hydrogen peroxide + ammonium + pyruvate | cytosol | - | KAH2054836.1 or KAH2047495.1 | -
UF00314_X: hydrogen-peroxide:hydrogen-peroxide oxidoreductase (1.11.1.6|1.11.1.21) | 2 hydrogen peroxide -> 2 H2O + dioxygen | peroxisome | 1.11.1.6, 1.11.1.21 | KAH2046031.1 | -
UF00621_X: acyl-CoA oxidase (1.3.3.6) | (9Z,12Z)-linoleoyl-CoA + dioxygen -> (2E,9Z,12Z)-linoleoyl-CoA + hydrogen peroxide + 2 H+ | peroxisome | 1.3.3.6 | KAH2053546.1 | -
UF02034_X: enoyl-CoA hydratase (4.2.1.17|4.2.1.74) | (2E,9Z,12Z)-linoleoyl-CoA + H2O -> (R)-3-hydroxy-(9Z,12Z)-Linoleoyl-CoA | peroxisome | 4.2.1.17, 4.2.1.74, 1.1.1.35, 2.3.1.16 | KAH2050747.1 or KAH2040781.1 or KAH2057460.1 or KAH2049274.1 | -
UF00181_X: 3-hydroxyacyl-CoA dehydrogenase (1.1.1.35|1.1.1.211) | (R)-3-hydroxy-(9Z,12Z)-Linoleoyl-CoA + NAD(1-) -> 3-oxo-(9Z,12Z)-Linoleoyl-CoA + H+ + NADH(2-) | peroxisome | 1.1.1.35, 1.1.1.211, 2.3.1.16 | KAH2050747.1 or KAH2040781.1 or KAH2057460.1 or KAH2049274.1 | -
UF00915_X: 3-ketoacyl-CoA thiolase (2.3.1.16) | 3-oxo-(9Z,12Z)-Linoleoyl-CoA + coenzyme A(4-) -> (7Z,10Z)-hexadecadienoyl-CoA + acetyl-CoA(4-) | peroxisome | 2.3.1.16 | KAH2050747.1 or KAH2040781.1 or KAH2057460.1 or KAH2049274.1 | -
UF00622_X: acyl-CoA oxidase (1.3.3.6) | (7Z,10Z)-hexadecadienoyl-CoA + dioxygen -> (2E,7Z,10Z)-hexadecatrienoyl-CoA + hydrogen peroxide + 2 H+ | peroxisome | 1.3.3.6 | KAH2053546.1 | -
UF02039_X: enoyl-CoA hydratase (4.2.1.17|4.2.1.74) | (2E,7Z,10Z)-hexadecatrienoyl-CoA + H2O -> (R)-3-hydroxy-(7Z,10Z)-hexadecadienoyl-CoA | peroxisome | 4.2.1.17, 4.2.1.74, 1.1.1.35, 2.3.1.16 | KAH2050747.1 or KAH2040781.1 or KAH2057460.1 or KAH2049274.1 | -
UF00186_X: 3-hydroxyacyl-CoA dehydrogenase (1.1.1.35|1.1.1.211) | (R)-3-hydroxy-(7Z,10Z)-hexadecadienoyl-CoA + NAD(1-) -> 3-oxo-(7Z,10Z)-hexadecadienoyl-CoA + H+ + NADH(2-) | peroxisome | 1.1.1.35, 1.1.1.211, 2.3.1.16 | KAH2050747.1 or KAH2040781.1 or KAH2057460.1 or KAH2049274.1 | -
UF00920_X: 3-ketoacyl-CoA thiolase (2.3.1.16) | 3-oxo-(7Z,10Z)-hexadecadienoyl-CoA + coenzyme A(4-) -> (5Z,8Z)-tetradecadienoyl-CoA + acetyl-CoA(4-) | peroxisome | 2.3.1.16 | KAH2050747.1 or KAH2040781.1 or KAH2057460.1 or KAH2049274.1 | -
UF00623_X: acyl-CoA oxidase (1.3.3.6) | (5Z,8Z)-tetradecadienoyl-CoA + dioxygen -> (2E,5Z,8Z)-tetradecatrienoyl-CoA + hydrogen peroxide + 2 H+ | peroxisome | 1.3.3.6 | KAH2053546.1 | -
UF02198_X: Delta3-Delta2-enoyl-CoA isomerase (5.3.3.8) | (2E,5Z,8Z)-tetradecatrienoyl-CoA <-> (3E,5Z,8Z)-tetradecatrienoyl-CoA | peroxisome | 5.3.3.8 | KAH2058444.1 | -
UF02199_X: Delta3-Delta2-enoyl-CoA isomerase (5.3.3.8) | (3E,5Z,8Z)-tetradecatrienoyl-CoA <-> (2E,4Z,8Z)-tetradecatrienoyl-CoA | peroxisome | 5.3.3.8 | KAH2058444.1 | -
UF00584_X: 2.4-dienoyl-CoA reductase (NADPH) (1.3.1.34) | (2E,4Z,8Z)-tetradecatrienoyl-CoA + H+ + NADPH(4-) -> (3E,8Z)-tetradecadienoyl-CoA + NADP(3-) | peroxisome | 1.3.1.34 | KAH2048593.1 | -
UF02196_X: Delta3-Delta2-enoyl-CoA isomerase (5.3.3.8) | (3E,8Z)-tetradecadienoyl-CoA <-> (2E,8Z)-tetradecadienoyl-CoA | peroxisome | 5.3.3.8 | KAH2058444.1 | -
UF02042_X: enoyl-CoA hydratase (4.2.1.17|4.2.1.74) | (2E,8Z)-tetradecadienoyl-CoA + H2O -> (R)-3-hydroxy-(8Z)-tetradecenoyl-CoA | peroxisome | 4.2.1.17, 4.2.1.74, 1.1.1.35, 2.3.1.16 | KAH2050747.1 or KAH2040781.1 or KAH2057460.1 or KAH2049274.1 | -
UF00189_X: 3-hydroxyacyl-CoA dehydrogenase (1.1.1.35|1.1.1.211) | (R)-3-hydroxy-(8Z)-tetradecenoyl-CoA + NAD(1-) -> 3-oxo-(8Z)-tetradecenoyl-CoA + H+ + NADH(2-) | peroxisome | 1.1.1.35, 1.1.1.211, 2.3.1.16 | KAH2050747.1 or KAH2040781.1 or KAH2057460.1 or KAH2049274.1 | -
UF00923_X: 3-ketoacyl-CoA thiolase (2.3.1.16) | 3-oxo-(8Z)-tetradecenoyl-CoA + coenzyme A(4-) -> (6Z)-dodecenoyl-CoA + acetyl-CoA(4-) | peroxisome | 2.3.1.16 | KAH2050747.1 or KAH2040781.1 or KAH2057460.1 or KAH2049274.1 | -
UF00624_X: acyl-CoA oxidase (1.3.3.6) | (6Z)-dodecenoyl-CoA + 2 H+ + dioxygen -> (2E,6Z)-dodecadienoyl-CoA + hydrogen peroxide | peroxisome | 1.3.3.6 | KAH2053546.1 | -
UF02041_X: enoyl-CoA hydratase (4.2.1.17|4.2.1.74) | (2E,6Z)-dodecadienoyl-CoA + H2O -> (R)-3-hydroxy-(6Z)-dodecenoyl-CoA | peroxisome | 4.2.1.17, 4.2.1.74, 1.1.1.35, 2.3.1.16 | KAH2050747.1 or KAH2040781.1 or KAH2057460.1 or KAH2049274.1 | -
UF00188_X: 3-hydroxyacyl-CoA dehydrogenase (1.1.1.35|1.1.1.211) | (R)-3-hydroxy-(6Z)-dodecenoyl-CoA + NAD(1-) -> 3-oxo-(6Z)-dodecenoyl-CoA + H+ + NADH(2-) | peroxisome | 1.1.1.35, 1.1.1.211, 2.3.1.16 | KAH2050747.1 or KAH2040781.1 or KAH2057460.1 or KAH2049274.1 | -
UF00922_X: 3-ketoacyl-CoA thiolase (2.3.1.16) | 3-oxo-(6Z)-dodecenoyl-CoA + coenzyme A(4-) -> (4Z)-decenoyl-CoA + acetyl-CoA(4-) | peroxisome | 2.3.1.16 | KAH2050747.1 or KAH2040781.1 or KAH2057460.1 or KAH2049274.1 | -
UF00631_X: acyl-CoA oxidase (1.3.3.6) | (4Z)-decenoyl-CoA + dioxygen -> (2E,4Z)-decadienoyl-CoA + hydrogen peroxide | peroxisome | 1.3.3.6 | KAH2053546.1 | -
UF00587_X: 2.4-dienoyl-CoA reductase (NADPH) (1.3.1.34) | (2E,4Z)-decadienoyl-CoA + H+ + NADPH(4-) -> (3E)-decenoyl-CoA + NADP(3-) | peroxisome | 1.3.1.34 | KAH2048593.1 | -
UF03562_X: Delta3-Delta2-enoyl-CoA isomerase (5.3.3.8) | (3E)-decenoyl-CoA <-> (2E)-decenoyl-CoA | peroxisome | 5.3.3.8 | KAH2058444.1 | -
UF02079_X: enoyl-CoA hydratase (4.2.1.17|4.2.1.74) | (2E)-decenoyl-CoA + H2O -> (R)-3-hydroxy-decanoyl-CoA | peroxisome | 4.2.1.17, 4.2.1.74, 1.1.1.35, 2.3.1.16 | KAH2050747.1 or KAH2040781.1 or KAH2057460.1 or KAH2049274.1 | -
UF00154_X: 3-hydroxyacyl-CoA dehydrogenase (1.1.1.35|1.1.1.211) | (R)-3-hydroxy-decanoyl-CoA + NAD(1-) -> 3-oxo-decanoyl-CoA + H+ + NADH(2-) | peroxisome | 1.1.1.35, 1.1.1.211, 2.3.1.16 | KAH2050747.1 or KAH2040781.1 or KAH2057460.1 or KAH2049274.1 | -
UF00955_X: 3-ketoacyl-CoA thiolase (2.3.1.16) | 3-oxo-decanoyl-CoA + coenzyme A(4-) -> acetyl-CoA(4-) + octanoyl-CoA(4-) | peroxisome | 2.3.1.16 | KAH2050747.1 or KAH2040781.1 or KAH2057460.1 or KAH2049274.1 | -
UF01044_X: Acetyl-CoA:carnitine O-acetyltransferase (2.3.1.7) | acetyl-CoA(4-) + L-carnitine <-> O-acetyl-L-carnitine + coenzyme A(4-) | peroxisome | 2.3.1.7 | KAH2057488.1 | -
UF00950_X: 3-ketoacyl-CoA thiolase (2.3.1.16) | 3-oxo-icosanoyl-CoA(4-) + coenzyme A(4-) -> acetyl-CoA(4-) + stearoyl-CoA(4-) | peroxisome | 2.3.1.16 | KAH2050747.1 or KAH2040781.1 or KAH2057460.1 or KAH2049274.1 | -
UF01073_X: acetyl-CoA:glyoxylate C-acetyltransferase (thioester-hydrolysing. carboxymethyl-forming);L-Malate glyoxylate-lyase (CoA-acetylating) (2.3.3.9) | acetyl-CoA(4-) + glyoxylate + H2O -> coenzyme A(4-) + H+ + (S)-malate | peroxisome | 2.3.3.9 | KAH2058492.1 | -
UF00952_X: 3-ketoacyl-CoA thiolase (2.3.1.16) | 3-oxo-docosanoyl-CoA(4-) + coenzyme A(4-) -> acetyl-CoA(4-) + icosanoyl-CoA(4-) | peroxisome | 2.3.1.16 | KAH2050747.1 or KAH2040781.1 or KAH2057460.1 or KAH2049274.1 | -
UF00640_X: acyl-CoA oxidase (1.3.3.6) | icosanoyl-CoA(4-) + dioxygen -> (2E)-icosenoyl-CoA + hydrogen peroxide | peroxisome | 1.3.3.6 | KAH2053546.1 | -
UF02073_X: enoyl-CoA hydratase (4.2.1.17|4.2.1.74) | (2E)-icosenoyl-CoA + H2O -> (R)-3-hydroxy-icosanoyl-CoA(4-) | peroxisome | 4.2.1.17, 4.2.1.74, 1.1.1.35, 2.3.1.16 | KAH2050747.1 or KAH2040781.1 or KAH2057460.1 or KAH2049274.1 | -
UF00226_X: 3-hydroxyacyl-CoA dehydrogenase (1.1.1.35|1.1.1.211) | (R)-3-hydroxy-icosanoyl-CoA(4-) + NAD(1-) -> 3-oxo-icosanoyl-CoA(4-) + H+ + NADH(2-) | peroxisome | 1.1.1.35, 1.1.1.211, 2.3.1.16 | KAH2050747.1 or KAH2040781.1 or KAH2057460.1 or KAH2049274.1 | -
UF00106_X: (R)-Lactate:NAD+ oxidoreductase (1.1.1.28) | H+ + NADH(2-) + pyruvate -> (R)-lactate + NAD(1-) | peroxisome | 1.1.1.28 | KAH2055398.1 | -
UF00217_X: 3-hydroxyacyl-CoA dehydrogenase (1.1.1.35|1.1.1.211) | (R)-3-hydroxy-hexacosanoyl-CoA + NAD(1-) -> 3-oxo-hexacosanoyl-CoA(4-) + H+ + NADH(2-) | peroxisome | 1.1.1.35, 1.1.1.211, 2.3.1.16 | KAH2050747.1 or KAH2040781.1 or KAH2057460.1 or KAH2049274.1 | -
UF00960_X: 3-ketoacyl-CoA thiolase (2.3.1.16) | 3-oxo-hexacosanoyl-CoA(4-) + coenzyme A(4-) -> acetyl-CoA(4-) + tetracosanoyl-CoA | peroxisome | 2.3.1.16 | KAH2050747.1 or KAH2040781.1 or KAH2057460.1 or KAH2049274.1 | -
UF00642_X: acyl-CoA oxidase (1.3.3.6) | dioxygen + tetracosanoyl-CoA -> (2E)-tetracosenoyl-CoA + hydrogen peroxide | peroxisome | 1.3.3.6 | KAH2053546.1 | -
UF02110_X: enoyl-CoA hydratase (4.2.1.17|4.2.1.74) | (2E)-tetracosenoyl-CoA + H2O -> (R)-3-hydroxy-tetracosanoyl-CoA | peroxisome | 4.2.1.17, 4.2.1.74 | KAH2047986.1 | -
UF00224_X: 3-hydroxyacyl-CoA dehydrogenase (1.1.1.35|1.1.1.211) | (R)-3-hydroxy-tetracosanoyl-CoA + NAD(1-) -> 3-oxo-tetracosanoyl-CoA + H+ + NADH(2-) | peroxisome | 1.1.1.35, 1.1.1.211, 2.3.1.16 | KAH2050747.1 or KAH2040781.1 or KAH2057460.1 or KAH2049274.1 | -
UF00953_X: 3-ketoacyl-CoA thiolase (2.3.1.16) | 3-oxo-tetracosanoyl-CoA + coenzyme A(4-) -> acetyl-CoA(4-) + behenoyl-CoA(4-) | peroxisome | 2.3.1.16 | KAH2050747.1 or KAH2040781.1 or KAH2057460.1 or KAH2049274.1 | -
UF00641_X: acyl-CoA oxidase (1.3.3.6) | behenoyl-CoA(4-) + dioxygen -> (2E)-docosenoyl-CoA + hydrogen peroxide | peroxisome | 1.3.3.6 | KAH2053546.1 | -
UF02109_X: enoyl-CoA hydratase (4.2.1.17|4.2.1.74) | (2E)-docosenoyl-CoA + H2O -> (3S)-3-hydroxy-docosanoyl-CoA(4-) | peroxisome | 4.2.1.17, 4.2.1.74 | KAH2047986.1 | -
UF00223_X: 3-hydroxyacyl-CoA dehydrogenase (1.1.1.35|1.1.1.211) | (3S)-3-hydroxy-docosanoyl-CoA(4-) + NAD(1-) -> 3-oxo-docosanoyl-CoA(4-) + H+ + NADH(2-) | peroxisome | 1.1.1.35, 1.1.1.211, 2.3.1.16 | KAH2050747.1 or KAH2040781.1 or KAH2057460.1 or KAH2049274.1 | -
UF00005_x: alcohol dehydrogenase (1.1.1.-)_1_1_1_1_1_0_0_0_0_0_0_0_0_0_0_1_1_1_1_1_0_0_0_0_0 | 4-hydroxybenzaldehyde + H+ + NADH(2-) -> 4-hydroxybenzyl alcohol + NAD(1-) | peroxisome | - | - | -
UF00543_x: (1.2.3.-) 1 1 1 1 1 0 0 0 0 0 0 0 0 0 0 1 1 1 1 1 0 0 0 0 0 | 4-hydroxybenzyl alcohol + dioxygen -> 4-hydroxybenzaldehyde + hydrogen peroxide | peroxisome | - | - | -
UF00495_x: Acetaldehyde:NAD+ oxidoreductase (1.2.1.3|1.2.1.5) | acetaldehyde + H2O + NAD(1-) -> acetate + 2 H+ + NADH(2-) | peroxisome | - | KAH2050045.1 or KAH2056004.1 or KAH2045207.1 or KAH2054649.1 or KAH2059157.1 | -
UF02268_x: Acetate:CoA ligase (AMP-forming) (6.2.1.1) | acetate + ATP(4-) + coenzyme A(4-) -> acetyl-CoA(4-) + AMP(2-) + diphosphate(3-) | peroxisome | - | KAH2050738.1 | -
UF00793_x: NADH:ferricytochrome-b5 oxidoreductase (1.6.2.2) | 2 ferricytochrome b5 + NADH(2-) <-> 2 ferrocytochrome b5 + H+ + NAD(1-) | peroxisome | - | KAH2047757.1 or KAH2045236.1 | -
UF00434_x: acyl-CoA desaturase (1.14.19.1) | (9Z)-oleoyl-CoA + 2 ferrocytochrome b5 + 2 H+ + dioxygen -> (9Z,12Z)-linoleoyl-CoA + 2 ferricytochrome b5 + 2 H2O | peroxisome | - | KAH2044814.1 | -
UF01592_X: acyl-CoA thioesterase (3.1.2.2|3.1.2.20) | (9Z,12Z)-linoleoyl-CoA + H2O -> (9Z,12Z)-linoleate + coenzyme A(4-) + H+ | peroxisome | 3.1.2.2, 3.1.2.20 | KAH2053177.1 | -
UF02325_X: long-chain-fatty-acid:CoA ligase (AMP-forming) (6.2.1.3) | (9Z,12Z)-linoleate + ATP(4-) + coenzyme A(4-) -> (9Z,12Z)-linoleoyl-CoA + AMP(2-) + diphosphate(3-) | peroxisome | 6.2.1.3 | KAH2056631.1 or KAH2042392.1 | -
UF02322_X: long-chain-fatty-acid:CoA ligase (AMP-forming) (6.2.1.3) | (9Z,12Z,15Z)-alpha-linolenate + ATP(4-) + coenzyme A(4-) + 2 H+ -> (9Z,12Z,15Z)-alpha-linolenoyl-CoA + AMP(2-) + diphosphate(3-) | peroxisome | 6.2.1.3 | KAH2056631.1 or KAH2042392.1 | -
UF02330_X: acyl-CoA hydrolase (3.1.2.2|3.1.2.20) | (9Z,12Z,15Z)-alpha-linolenoyl-CoA + H2O -> (9Z,12Z,15Z)-alpha-linolenate + coenzyme A(4-) + 3 H+ | peroxisome | 3.1.2.2, 3.1.2.20 | KAH2053177.1 | -
UF02328_X: long-chain-fatty-acid:CoA ligase (AMP-forming) (6.2.1.3) | (9Z)-oleate + ATP(4-) + coenzyme A(4-) -> (9Z)-oleoyl-CoA + AMP(2-) + H+ + diphosphate(3-) | peroxisome | 6.2.1.3 | KAH2056631.1 or KAH2042392.1 | -
UF01591_X: oleoyl-CoA hydrolase (3.1.2.2|3.1.2.20) | (9Z)-oleoyl-CoA + H2O -> (9Z)-oleate + coenzyme A(4-) | peroxisome | 3.1.2.2, 3.1.2.20 | KAH2053177.1 | -
UF02331_X: long-chain-fatty-acid:CoA ligase (AMP-forming) (6.2.1.3) | ATP(4-) + coenzyme A(4-) + decanoate -> AMP(2-) + decanoyl-CoA + diphosphate(3-) | peroxisome | 6.2.1.3 | KAH2056631.1 or KAH2042392.1 | -
UF00643_X: acyl-CoA oxidase (1.3.3.6) | decanoyl-CoA + dioxygen -> (2E)-decenoyl-CoA + hydrogen peroxide | peroxisome | 1.3.3.6 | KAH2053546.1 | -
UF02335_X: long-chain-fatty-acid:CoA ligase (AMP-forming) (6.2.1.3) | ATP(4-) + coenzyme A(4-) + dodecanoate -> AMP(2-) + dodecanoyl-CoA + diphosphate(3-) | peroxisome | 6.2.1.3 | KAH2056631.1 or KAH2042392.1 | -
UF01582_X: acyl-CoA hydrolase (3.1.2.2|3.1.2.20) | dodecanoyl-CoA + H2O -> coenzyme A(4-) + dodecanoate + H+ | peroxisome | 3.1.2.2, 3.1.2.19, 3.1.2.20 | KAH2053177.1 | -
UF02336_X: long-chain-fatty-acid:CoA ligase (AMP-forming) (6.2.1.3) | ATP(4-) + coenzyme A(4-) + tridecanoate -> AMP(2-) + diphosphate(3-) + tridecanoyl-CoA | peroxisome | 6.2.1.3 | KAH2056631.1 or KAH2042392.1 | -
UF01575_X: acyl-CoA hydrolase (3.1.2.2|3.1.2.20) | H2O + tridecanoyl-CoA -> coenzyme A(4-) + H+ + tridecanoate | peroxisome | 3.1.2.2, 3.1.2.20 | KAH2053177.1 | -
UF02337_X: long-chain-fatty-acid:CoA ligase (AMP-forming) (6.2.1.3) | ATP(4-) + coenzyme A(4-) + tetradecanoate -> AMP(2-) + diphosphate(3-) + myristoyl-CoA(4-) | peroxisome | 6.2.1.3 | KAH2056631.1 or KAH2042392.1 | -
UF01583_X: long-chain fatty-acyl-CoA hydrolase (3.1.2.2|3.1.2.20) | H2O + myristoyl-CoA(4-) -> coenzyme A(4-) + H+ + tetradecanoate | peroxisome | 3.1.2.2, 3.1.2.20 | KAH2053177.1 | -
UF02339_X: long-chain-fatty-acid---CoA ligase (6.2.1.3) | ATP(4-) + coenzyme A(4-) + palmitate -> AMP(2-) + palmitoyl-CoA(4-) + diphosphate(3-) | peroxisome | 6.2.1.3 | KAH2056631.1 or KAH2042392.1 | -
UF01584_X: palmitoyl-CoA hydrolase (3.1.2.2|3.1.2.22) | H2O + palmitoyl-CoA(4-) -> coenzyme A(4-) + H+ + palmitate | peroxisome | 3.1.2.2, 3.1.2.22 | KAH2048994.1 | -
UF02340_X: long-chain-fatty-acid---CoA ligase (6.2.1.3) | (9Z)-hexadecenoate + ATP(4-) + coenzyme A(4-) -> (9Z)-palmitoleoyl-CoA + AMP(2-) + diphosphate(3-) | peroxisome | 6.2.1.3 | KAH2056631.1 or KAH2042392.1 | -
UF01589_X: palmitoyl-CoA hydrolase (3.1.2.2|3.1.2.20) | (9Z)-palmitoleoyl-CoA + H2O -> (9Z)-hexadecenoate + coenzyme A(4-) + H+ | peroxisome | 3.1.2.2, 3.1.2.20 | KAH2053177.1 | -
UF02342_X: long-chain-fatty-acid---CoA ligase (6.2.1.3) | ATP(4-) + coenzyme A(4-) + H+ + stearate -> AMP(2-) + diphosphate(3-) + stearoyl-CoA(4-) | peroxisome | 6.2.1.3 | KAH2056631.1 or KAH2042392.1 | -
UF01585_X: stearoyl-CoA hydrolase (3.1.2.2|3.1.2.20) | H2O + stearoyl-CoA(4-) -> coenzyme A(4-) + 2 H+ + stearate | peroxisome | 3.1.2.2, 3.1.2.20 | KAH2053177.1 | -
UF02344_X: long-chain-fatty-acid---CoA ligase (6.2.1.3) | ATP(4-) + behenate + coenzyme A(4-) -> AMP(2-) + behenoyl-CoA(4-) + diphosphate(3-) | peroxisome | 6.2.1.3 | KAH2056631.1 or KAH2042392.1 | -
UF01546_X: Docosanoyl-CoA + H2O <=> CoA + Docosanoic acid (3.1.2.-) | behenoyl-CoA(4-) + H2O -> behenate + coenzyme A(4-) + H+ | peroxisome | 3.1.2.- | - | -
UF02346_X: long-chain-fatty-acid---CoA ligase (6.2.1.3) | ATP(4-) + coenzyme A(4-) + cerotate -> AMP(2-) + hexacosanoyl-CoA + diphosphate(3-) | peroxisome | 6.2.1.3 | KAH2056631.1 or KAH2042392.1 | -
UF00648_X: acyl-CoA oxidase (1.3.3.6) | hexacosanoyl-CoA + dioxygen -> (2E)-hexacosenoyl-CoA + hydrogen peroxide | peroxisome | 1.3.3.6 | KAH2053546.1 | -
UF02065_X: enoyl-CoA hydratase (4.2.1.17|4.2.1.74) | (2E)-hexacosenoyl-CoA + H2O -> (R)-3-hydroxy-hexacosanoyl-CoA | peroxisome | 4.2.1.17, 4.2.1.74, 1.1.1.35, 2.3.1.16 | KAH2050747.1 or KAH2040781.1 or KAH2057460.1 or KAH2049274.1 | -
UF02348_X: long-chain-fatty-acid---CoA ligase (6.2.1.3) | ATP(4-) + coenzyme A(4-) + octanoate -> AMP(2-) + octanoyl-CoA(4-) + diphosphate(3-) | peroxisome | 6.2.1.3 | KAH2056631.1 or KAH2042392.1 | -
UF01586_X: acyl-CoA hydrolase (3.1.2.2|3.1.2.20) | H2O + octanoyl-CoA(4-) -> coenzyme A(4-) + H+ + octanoate | peroxisome | 3.1.2.2, 3.1.2.20 | KAH2053177.1 | -
UF01817_x: CoA nucleotidohydrolase (3.6.1.-) | coenzyme A(4-) + H2O -> 2 H+ + D-pantetheine 4'-phosphate(2-) + adenosine 3',5'-bismonophosphate(4-) | peroxisome | - | - | -
UF01475_x: ATP:pantetheine-4'-phosphate adenylyltransferase (2.7.7.3) | ATP(4-) + H+ + D-pantetheine 4'-phosphate(2-) -> 3'-dephospho-CoA(2-) + diphosphate(3-) | peroxisome | - | KAH2059152.1 | -
UF01321_x: ATP:dephospho-CoA 3'-phosphotransferase (2.7.1.24) | ATP(4-) + 3'-dephospho-CoA(2-) -> ADP(3-) + coenzyme A(4-) + H+ | peroxisome | - | KAH2057176.1 | -
UF02353_x: Succinate:CoA ligase (ADP-forming) (6.2.1.5) | ADP(3-) + phosphate + succinyl-CoA <-> ATP(4-) + coenzyme A(4-) + succinate(2-) | peroxisome | - | KAH2058627.1 | -
UF01295_x: ATP:1-phosphatidyl-1D-myo-inositol 3-phosphotransferase (2.7.1.137|2.7.1.154) | ATP(4-) + 1-phosphatidyl-1D-myo-inositol(1-) -> ADP(3-) + H+ + 1-phosphatidyl-1D-myo-inositol 3-phosphate(3-) | peroxisome | - | KAH2044785.1 | -
UF01662_x: 1-Phosphatidyl-1D-myo-inositol 3-phosphate 3-phosphohydrolase (3.1.3.64|3.1.3.67) | H2O + 1-phosphatidyl-1D-myo-inositol 3-phosphate(3-) -> phosphate + 1-phosphatidyl-1D-myo-inositol(1-) | peroxisome | - | KAH2056162.1 | -
UF02266_x: adipate-CoA ligase (6.2.1.-) | adipate(2-) + ATP(4-) + coenzyme A(4-) -> adipoyl-CoA(5-) + AMP(2-) + diphosphate(3-) | peroxisome | - | - | -
UF01499_x: Succinate--adipate CoA-transferase | adipate(2-) + succinyl-CoA <-> adipoyl-CoA(5-) + succinate(2-) | peroxisome | - | KAH2048126.1 | -
UF02315_X: long-chain-fatty-acid:CoA ligase (AMP-forming) (6.2.1.3) | (3Z)-octenoate + ATP(4-) + coenzyme A(4-) -> (3Z)-octenoyl-CoA + AMP(2-) + diphosphate(3-) | peroxisome | 6.2.1.3 | KAH2056631.1 or KAH2042392.1 | -
UF02212_X: Delta3-Delta2-enoyl-CoA isomerase (5.3.3.8) | (3Z)-octenoyl-CoA <-> (2E)-octenoyl-CoA | peroxisome | 5.3.3.8 | KAH2058444.1 | -
UF02078_X: enoyl-CoA hydratase (4.2.1.17|4.2.1.74) | (2E)-octenoyl-CoA + H2O + 2 H+ -> (R)-3-hydroxy-octanoyl-CoA | peroxisome | 4.2.1.17, 4.2.1.74, 1.1.1.35, 2.3.1.16 | KAH2050747.1 or KAH2040781.1 or KAH2057460.1 or KAH2049274.1 | -
UF00158_X: 3-hydroxyacyl-CoA dehydrogenase (1.1.1.35|1.1.1.211) | (R)-3-hydroxy-octanoyl-CoA + NAD(1-) -> 3-oxo-octanoyl-CoA + 3 H+ + NADH(2-) | peroxisome | 1.1.1.35, 1.1.1.211, 2.3.1.16 | KAH2050747.1 or KAH2040781.1 or KAH2057460.1 or KAH2049274.1 | -
UF00954_X: 3-ketoacyl-CoA thiolase (2.3.1.16) | 3-oxo-octanoyl-CoA + coenzyme A(4-) -> acetyl-CoA(4-) + hexanoyl-CoA(4-) | peroxisome | 2.3.1.16 | KAH2050747.1 or KAH2040781.1 or KAH2057460.1 or KAH2049274.1 | -
UF01594_X: acyl-CoA hydrolase (3.1.2.2|3.1.2.20) | H2O + hexanoyl-CoA(4-) -> coenzyme A(4-) + H+ + hexanoate | peroxisome | 3.1.2.2, 3.1.2.20 | KAH2053177.1 | -
UF00905_X: 3-ketoacyl-CoA thiolase (2.3.1.16) | 3-oxo-(9Z,12Z,15Z)-alpha-Linolenoyl-CoA + coenzyme A(4-) -> (7Z,10Z,13Z)-hexadecatrienoyl-CoA + acetyl-CoA(4-) | peroxisome | 2.3.1.16 | KAH2050747.1 or KAH2040781.1 or KAH2057460.1 or KAH2049274.1 | -
UF00617_X: acyl-CoA oxidase (1.3.3.6) | (7Z,10Z,13Z)-hexadecatrienoyl-CoA + dioxygen -> (2E,7Z,10Z,13Z)-hexadecatetraenoyl-CoA + hydrogen peroxide + 2 H+ | peroxisome | 1.3.3.6 | KAH2053546.1 | -
UF02027_X: enoyl-CoA hydratase (4.2.1.17|4.2.1.74) | (2E,7Z,10Z,13Z)-hexadecatetraenoyl-CoA + H2O -> (R)-3-hydroxy-(7Z,10Z,13Z)-hexadecatrienoyl-CoA | peroxisome | 4.2.1.17, 4.2.1.74, 1.1.1.35, 2.3.1.16 | KAH2050747.1 or KAH2040781.1 or KAH2057460.1 or KAH2049274.1 | -
UF00176_X: 3-hydroxyacyl-CoA dehydrogenase (1.1.1.35|1.1.1.211) | (R)-3-hydroxy-(7Z,10Z,13Z)-hexadecatrienoyl-CoA + NAD(1-) -> 3-oxo-(7Z,10Z,13Z)-hexadecatrienoyl-CoA + H+ + NADH(2-) | peroxisome | 1.1.1.35, 1.1.1.211, 2.3.1.16 | KAH2050747.1 or KAH2040781.1 or KAH2057460.1 or KAH2049274.1 | -
UF00908_X: 3-ketoacyl-CoA thiolase (2.3.1.16) | 3-oxo-(7Z,10Z,13Z)-hexadecatrienoyl-CoA + coenzyme A(4-) -> (5Z,8Z,11Z)-tetradecatrienoyl-CoA + acetyl-CoA(4-) | peroxisome | 2.3.1.16 | KAH2050747.1 or KAH2040781.1 or KAH2057460.1 or KAH2049274.1 | -
UF00618_X: acyl-CoA oxidase (1.3.3.6) | (5Z,8Z,11Z)-tetradecatrienoyl-CoA + dioxygen -> (2E,5Z,8Z,11Z)-tetradecatetraenoyl-CoA + hydrogen peroxide + 2 H+ | peroxisome | 1.3.3.6 | KAH2053546.1 | -
UF02214_X: Delta3-Delta2-enoyl-CoA isomerase (5.3.3.8) | (2E,5Z,8Z,11Z)-tetradecatetraenoyl-CoA <-> (3E,5Z,8Z,11Z)-tetradecatetraenoyl-CoA + H+ | peroxisome | 5.3.3.8 | KAH2058444.1 | -
UF02217_X: Delta3-Delta2-enoyl-CoA isomerase (5.3.3.8) | (3E,5Z,8Z,11Z)-tetradecatetraenoyl-CoA <-> (2E,4Z,8Z,11Z)-tetradecatetraenoyl-CoA | peroxisome | 5.3.3.8 | KAH2058444.1 | -
UF00594_X: 2.4-dienoyl-CoA reductase (NADPH) (1.3.1.34) | (2E,4Z,8Z,11Z)-tetradecatetraenoyl-CoA + H+ + NADPH(4-) -> (3E,8Z,11Z)-tetradecatrienoyl-CoA + NADP(3-) | peroxisome | 1.3.1.34 | KAH2048593.1 | -
UF02218_X: Delta3-Delta2-enoyl-CoA isomerase (5.3.3.8) | (3E,8Z,11Z)-tetradecatrienoyl-CoA <-> (2E,8Z,11Z)-tetradecatrienoyl-CoA | peroxisome | 5.3.3.8 | KAH2058444.1 | -
UF02028_X: enoyl-CoA hydratase (4.2.1.17|4.2.1.74) | (2E,8Z,11Z)-tetradecatrienoyl-CoA + H2O -> (R)-3-hydroxy-(8Z,11Z)-tetradecadienoyl-CoA | peroxisome | 4.2.1.17, 4.2.1.74, 1.1.1.35, 2.3.1.16 | KAH2050747.1 or KAH2040781.1 or KAH2057460.1 or KAH2049274.1 | -
UF00177_X: 3-hydroxyacyl-CoA dehydrogenase (1.1.1.35|1.1.1.211) | (R)-3-hydroxy-(8Z,11Z)-tetradecadienoyl-CoA + H+ + NAD(1-) -> 3-oxo-(8Z,11Z)-tetradecadienoyl-CoA + NADH(2-) | peroxisome | 1.1.1.35, 1.1.1.211, 2.3.1.16 | KAH2050747.1 or KAH2040781.1 or KAH2057460.1 or KAH2049274.1 | -
UF00909_X: 3-ketoacyl-CoA thiolase (2.3.1.16) | 3-oxo-(8Z,11Z)-tetradecadienoyl-CoA + coenzyme A(4-) -> (6Z,9Z)-dodecadienoyl-CoA + acetyl-CoA(4-) + 2 H+ | peroxisome | 2.3.1.16 | KAH2050747.1 or KAH2040781.1 or KAH2057460.1 or KAH2049274.1 | -
UF00625_X: acyl-CoA oxidase (1.3.3.6) | (6Z,9Z)-dodecadienoyl-CoA + 2 H+ + dioxygen -> (2E,6Z,9Z)-dodecatrienoyl-CoA + hydrogen peroxide | peroxisome | 1.3.3.6 | KAH2053546.1 | -
UF02030_X: enoyl-CoA hydratase (4.2.1.17|4.2.1.74) | (2E,6Z,9Z)-dodecatrienoyl-CoA + H2O -> (R)-3-hydroxy-(6Z,9Z)-dodecadienoyl-CoA | peroxisome | 4.2.1.17, 4.2.1.74, 1.1.1.35, 2.3.1.16 | KAH2050747.1 or KAH2040781.1 or KAH2057460.1 or KAH2049274.1 | -
UF00193_X: 3-hydroxyacyl-CoA dehydrogenase (1.1.1.35|1.1.1.211) | (R)-3-hydroxy-(6Z,9Z)-dodecadienoyl-CoA + H+ + NAD(1-) -> 3-oxo-(6Z,9Z)-dodecadienoyl-CoA + NADH(2-) | peroxisome | 1.1.1.35, 1.1.1.211, 2.3.1.16 | KAH2050747.1 or KAH2040781.1 or KAH2057460.1 or KAH2049274.1 | -
UF00911_X: 3-ketoacyl-CoA thiolase (2.3.1.16) | 3-oxo-(6Z,9Z)-dodecadienoyl-CoA + coenzyme A(4-) -> (4Z,7Z)-decadienoyl-CoA + acetyl-CoA(4-) | peroxisome | 2.3.1.16 | KAH2050747.1 or KAH2040781.1 or KAH2057460.1 or KAH2049274.1 | -
UF00619_X: acyl-CoA oxidase (1.3.3.6) | (4Z,7Z)-decadienoyl-CoA + dioxygen -> (2E,4Z,7Z)-decatrienoyl-CoA + hydrogen peroxide + 2 H+ | peroxisome | 1.3.3.6 | KAH2053546.1 | -
UF00588_X: 2.4-dienoyl-CoA reductase (NADPH) (1.3.1.34) | (2E,4Z,7Z)-decatrienoyl-CoA + H+ + NADPH(4-) -> (3E,7Z)-decadienoyl-CoA + NADP(3-) | peroxisome | 1.3.1.34 | KAH2048593.1 | -
UF02188_X: Delta3-Delta2-enoyl-CoA isomerase (5.3.3.8) | (3E,7Z)-decadienoyl-CoA <-> (2E,7Z)-decadienoyl-CoA | peroxisome | 5.3.3.8 | KAH2058444.1 | -
UF02032_X: enoyl-CoA hydratase (4.2.1.17|4.2.1.74) | (2E,7Z)-decadienoyl-CoA + H2O -> (R)-3-hydroxy-(7Z)-decenoyl-CoA | peroxisome | 4.2.1.17, 4.2.1.74, 1.1.1.35, 2.3.1.16 | KAH2050747.1 or KAH2040781.1 or KAH2057460.1 or KAH2049274.1 | -
UF00179_X: 3-hydroxyacyl-CoA dehydrogenase (1.1.1.35|1.1.1.211) | (R)-3-hydroxy-(7Z)-decenoyl-CoA + NAD(1-) -> 3-oxo-(7Z)-decenoyl-CoA + H+ + NADH(2-) | peroxisome | 1.1.1.35, 1.1.1.211, 2.3.1.16 | KAH2050747.1 or KAH2040781.1 or KAH2057460.1 or KAH2049274.1 | -
UF00913_X: 3-ketoacyl-CoA thiolase (2.3.1.16) | 3-oxo-(7Z)-decenoyl-CoA + coenzyme A(4-) -> (5Z)-octenoyl-CoA + acetyl-CoA(4-) + 2 H+ | peroxisome | 2.3.1.16 | KAH2050747.1 or KAH2040781.1 or KAH2057460.1 or KAH2049274.1 | -
UF00620_X: acyl-CoA oxidase (1.3.3.6) | (5Z)-octenoyl-CoA + dioxygen -> (2E,5Z)-octadienoyl-CoA + hydrogen peroxide | peroxisome | 1.3.3.6 | KAH2053546.1 | -
UF02186_X: Delta3-Delta2-enoyl-CoA isomerase (5.3.3.8) | (2E,5Z)-octadienoyl-CoA <-> (3E,5Z)-octadienoyl-CoA | peroxisome | 5.3.3.8 | KAH2058444.1 | -
UF02187_X: Delta3-Delta2-enoyl-CoA isomerase (5.3.3.8) | (3E,5Z)-octadienoyl-CoA <-> (2E,4Z)-octadienoyl-CoA | peroxisome | 5.3.3.8 | KAH2058444.1 | -
UF00592_X: 2.4-dienoyl-CoA reductase (NADPH) (1.3.1.34) | (2E,4Z)-octadienoyl-CoA + H+ + NADPH(4-) -> (3E)-octenoyl-CoA + NADP(3-) | peroxisome | 1.3.1.34 | KAH2048593.1 | -
UF03563_X: Delta3-Delta2-enoyl-CoA isomerase (5.3.3.8) | (3E)-octenoyl-CoA <-> (2E)-octenoyl-CoA | peroxisome | 5.3.3.8 | KAH2058444.1 | -
UF00251_X: Isocitrate:NADP+ oxidoreductase (decarboxylating) (1.1.1.42) | isocitric acid + NADP(3-) -> 2-oxoglutarate + CO2 + NADPH(4-) | peroxisome | 1.1.1.42 | KAH2051734.1 | -
UF00736_x: L-glutamate:NADP+ oxidoreductase (deaminating) (1.4.1.3|1.4.1.4|1.4.1.13) | 2-oxoglutarate + H+ + NADPH(4-) + ammonium -> L-glutamate + H2O + NADP(3-) | peroxisome | - | KAH2043208.1 | -
UF00730_x: L-glutamate:NAD+ oxidoreductase (deaminating) (1.4.1.2|1.4.1.3) | L-glutamate + H2O + NAD(1-) -> 2-oxoglutarate + H+ + NADH(2-) + ammonium | peroxisome | - | KAH2041951.1 | -
UF00246_x: (S)-Malate:NADP+ oxidoreductase(oxaloacetate-decarboxylating) (1.1.1.40) | (S)-malate + NADP(3-) -> CO2 + NADPH(4-) + pyruvate | peroxisome | - | KAH2046397.1 | -
UF00006_x: alcohol dehydrogenase (1.1.1.-) | veratraldehyde + H+ + NADPH(4-) -> veratryl alcohol + NADP(3-) | peroxisome | - | - | -
UF00544_x: (1.2.3.-) | veratryl alcohol + dioxygen -> veratraldehyde + hydrogen peroxide | peroxisome | - | - | -
UF00503_x: Acetaldehyde:NADP+ oxidoreductase(1.2.1.4|1.2.1.5|1.2.1.-) | acetaldehyde + H2O + NADP(3-) -> acetate + 2 H+ + NADPH(4-) | peroxisome | - | KAH2050045.1 or KAH2056004.1 or KAH2045207.1 or KAH2054649.1 or KAH2059157.1 | -
UF00521_x: 4-Hydroxyphenylacetaldehyde:NADP+ oxidoreductase (1.2.1.5) | (4-hydroxyphenyl)acetate + 2 H+ + NADPH(4-) -> (4-hydroxyphenyl)acetaldehyde + H2O + NADP(3-) | peroxisome | - | KAH2050045.1 or KAH2056004.1 or KAH2045207.1 or KAH2054649.1 or KAH2059157.1 | -
UF00523_x: 4-Hydroxyphenylacetaldehyde:NAD+ oxidoreductase (1.2.1.5|1.2.1.29|1.2.1.53) | (4-hydroxyphenyl)acetaldehyde + H2O + NAD(1-) -> (4-hydroxyphenyl)acetate + 2 H+ + NADH(2-) | peroxisome | - | KAH2050045.1 or KAH2056004.1 or KAH2045207.1 or KAH2054649.1 or KAH2059157.1 | -
UF00522_x: Aldehyde:NADP+ oxidoreductase (1.2.1.5) | 2 H+ + NADPH(4-) + phenylacetate -> H2O + NADP(3-) + phenylacetaldehyde | peroxisome | - | KAH2050045.1 or KAH2056004.1 or KAH2045207.1 or KAH2054649.1 or KAH2059157.1 | -
UF00524_x: Phenylacetaldehyde:NAD+ oxidoreductase (1.2.1.5|1.2.1.39) | H2O + NAD(1-) + phenylacetaldehyde -> 2 H+ + NADH(2-) + phenylacetate | peroxisome | - | KAH2050045.1 or KAH2056004.1 or KAH2045207.1 or KAH2054649.1 or KAH2059157.1 | -
UF01871_x: pyruvate carboxy-lyase (acetaldehyde-forming) (4.1.1.1) | H+ + pyruvate -> acetaldehyde + CO2 | peroxisome | - | KAH2051537.1 or KAH2040015.1 or KAH2041891.1 | -
UF00957_X: 3-ketoacyl-CoA thiolase (2.3.1.16) | 3-oxo-tetradecanoyl-CoA + coenzyme A(4-) + 2 H+ -> acetyl-CoA(4-) + dodecanoyl-CoA | peroxisome | 2.3.1.16 | KAH2050747.1 or KAH2040781.1 or KAH2057460.1 or KAH2049274.1 | -